2702.98 (emmamglass/bacterialvaginosis_interactions): Tyrosine metabolism
Organism: Gardnerella vaginalis
5 reactions and 5 genes.
The model file names no subsystems; reactions are grouped by the subsystem or pathway that their identifiers have in BiGG, VMH, KEGG or MetaCyc, so a group may be only a fragment of its pathway.
The model names genes by KEGG entries, such as sye:Syncc9902_1470. These are probably homologs, not this organism's own genes.

1. 3-(4-Hydroxyphenyl)pyruvate keto-enol-isomerase (rxn02397_c), EC 5.3.2.1
   p-hydroxyphenylpyruvate -> 4-Hydroxy-enol-phenylpyruvate  (cytosol)
   Genes: sye:Syncc9902_1470

2. 3,4-Dihydroxy-L-Phenylalanine:Oxygen 4,5-Oxidoreductase (Recyclizing) (rxn01494_c), EC 1.13.11.-, 1.13.11.29
   O2 + L-Dopa -> 4-(L-Alanin-3-yl)-2-hydroxy-cis,cis-muconate 6-semialdehyde + H+  (cytosol)
   Genes: mtv:RVBD_0781

3. 3,4-Dihydroxyphenylglycolaldehyde Reductase (rxn38318_c), EC 1.1.1.1
   3,4-Dihydroxymandelaldehyde + NADH + H+ <-> 3,4-Dihydroxyphenylethyleneglycol + NAD  (cytosol)
   Genes: gvh:HMPREF9231_0240 or gvg:HMPREF0421_20841

4. 5-Oxopent-3-ene-1,2,5-tricarboxylate carboxy-lyase (rxn03041_c), EC 4.1.1.68
   5-Carboxy-2-oxohept-3-enedioate + H+ -> 2-Hydroxyhepta-2,4-dienedioate + CO2  (cytosol)
   Genes: aad:TC41_0457

5. rxn02885 (rxn02885_c), EC 5.3.2.M1, 5.3.3.-
   2-Oxohept-3-enedioate <-> 2-Hydroxyhepta-2,4-dienedioate  (cytosol)
   Genes: aad:TC41_0457